# Biosynthesis of various plant secondary metabolites - Sagittula sp. P11
KEGG pathway sagu00999
Organism: Sagittula sp. P11 (Prokaryotes > Bacteria > Alphaproteobacteria > Sagittula)
Projected from a reference pathway through KEGG orthologs, so not all of it need apply to this organism.
Class: Metabolism > Biosynthesis of other secondary metabolites

[Reactions]
L-Methionine => S-Adenosyl-L-methionine. Orthophosphate + Diphosphate + S-Adenosyl-L-methionine <=> ATP + L-Methionine + H2O (R00177, EC 2.5.1.6). Catalysed by S-adenosylmethionine synthetase: CDO87_07045.
cis-beta-D-Glucosyl-2-hydroxycinnamate => cis-2-Hydroxycinnamate. cis-beta-D-Glucosyl-2-hydroxycinnamate + H2O <=> cis-2-Hydroxycinnamate + D-Glucose (R04998, EC 3.2.1.21). Catalysed by beta-glucosidase: CDO87_00605.
3-Dehydroshikimate => 3,5-Dehydroshikimate. 3-Dehydroshikimate + NADP+ <=> 3,5-Dehydroshikimate + NADPH + H+ (R12885, EC 1.1.1.25). Catalysed by shikimate dehydrogenase: CDO87_10240.
